PYRUVATE METABOLISM in an organism or community that the file does not name
Subsystem of iCHO_K1_used (KontoravdiLab/Bilevel-strain-design), a genome-scale metabolic model of an organism or community that the file does not name. It holds 28 reactions and 33 genes.

1. L-lactate dehydrogenase, EC 1.1.1.27
   NAD(1-) + (S)-lactate ⇌ proton + NADH(2-) + pyruvate  (mitochondrion)
   Genes: 100689064

2. pyruvate carboxylase, EC 6.4.1.1
   ATP(4-) + Bicarbonate + pyruvate → proton + ADP(3-) + hydrogenphosphate + Oxaloacetate  (mitochondrion)
   Genes: 100758970

3. malic enzyme (NADP), mitochondrial, EC 1.1.1.40
   NADP(-3) + (S)-malate(2-) → NADPH(-4) + CO2 + pyruvate  (mitochondrion)
   Genes: (100764482) or (100771311)

4. methylglyoxal synthase, EC 4.2.3.3
   Dihydroxyacetone phosphate → hydrogenphosphate + methylglyoxal  (cytosol)
   Genes: none (spontaneous)

5. D-Lactaldehyde:NAD+ 1-oxidoreductase, EC 1.1.1.78, 1.1.1.79
   proton + NADH(2-) + methylglyoxal → NAD(1-) + (R)-lactaldehyde  (cytosol)
   Genes: 100751272

6. alcohol dehydrogenase (D-lactaldehyde)
   NAD(1-) + (R)-lactaldehyde → proton + NADH(2-) + methylglyoxal  (cytosol)
   Genes: (100767633) or (100756617) or (100760081) or (100767061) or (100759210) or (100767929) or (100764101) or (100773005)

7. aldose reductase (methylglyoxal), EC 1.1.1, 1.1.1.-
   proton + NADPH(-4) + methylglyoxal → NADP(-3) + hydroxyacetone  (cytosol)
   Genes: (100751755) or (100751272) or (100689106)

8. acetol monooxygenase
   O2 + proton + NADPH(-4) + hydroxyacetone → NADP(-3) + 2 H2O + methylglyoxal  (cytosol)
   Genes: 100765891

9. lactoylglutathione lyase, EC 4.4.1.5
   Reduced glutathione + methylglyoxal → (R)-S-lactoylglutathionate(1-)  (cytosol)
   Genes: 100764266

10. hydroxyacylglutathione hydrolase, EC 3.1.2.6
   H2O + (R)-S-lactoylglutathionate(1-) → proton + (R)-lactate + Reduced glutathione  (cytosol)
   Genes: (100765715) or (100772931)

11. D-Lactaldehyde:NAD+ oxidoreductase (glutathione-formylating)
   NAD(1-) + Reduced glutathione + (R)-lactaldehyde ⇌ proton + NADH(2-) + (R)-S-lactoylglutathionate(1-)  (cytosol)
   Genes: 100767929

12. Propane-1,2-diol:NAD+ 1-oxidoreductase
   proton + NADH(2-) + (R)-lactaldehyde → NAD(1-) + (R)-propane-1,2-diol  (cytosol)
   Genes: 100751272

13. alcohol dehydrogenase (D-1,2-propanediol), EC 1.1.1.77
   NAD(1-) + (R)-propane-1,2-diol → proton + NADH(2-) + (R)-lactaldehyde  (cytosol)
   Genes: (100767633) or (100756617) or (100760081) or (100767061) or (100759210) or (100767929) or (100764101) or (100773005)

14. lactaldehyde dehydrogenase, EC 1.2.1.23, 1.2.1.3
   NAD(1-) + H2O + (R)-lactaldehyde → 2 proton + NADH(2-) + (R)-lactate  (cytosol)
   Genes: (100756470) or (100768227) or (100755596) or (100757658) or (100757371) or (100756509) or (100758951) or (100763332) or (100772304)

15. D-lactate dehydrogenase, EC 1.1.1.28
   NAD(1-) + (R)-lactate ⇌ proton + NADH(2-) + pyruvate  (cytosol)
   Genes: 100769710

16. Propane-1,2-diol:NADP+ 1-oxidoreductase, EC 1.1.1
   proton + NADPH(-4) + (R)-lactaldehyde → NADP(-3) + (R)-propane-1,2-diol  (cytosol)
   Genes: (100689106) or (100757262) or (100689318) or (100751272)

17. malic enzyme (NADP), EC 1.1.1.40
   NADP(-3) + (S)-malate(2-) → NADPH(-4) + CO2 + pyruvate  (cytosol)
   Genes: 100767908

18. acetone monooxygenase
   O2 + proton + NADPH(-4) + Acetone → NADP(-3) + H2O + hydroxyacetone  (cytosol)
   Genes: 100765891

19. aldose reductase (acetol)
   proton + NADPH(-4) + hydroxyacetone → NADP(-3) + (S)-propane-1,2-diol  (cytosol)
   Genes: (100751755) or (100751272) or (100689106)

20. alcohol dehydrogenase (L-1,2-propanediol)
   NAD(1-) + (S)-propane-1,2-diol → proton + NADH(2-) + (S)-lactaldehyde  (cytosol)
   Genes: (100767633) or (100756617) or (100760081) or (100767061) or (100759210) or (100767929) or (100764101) or (100773005)

21. alcohol dehydrogenase (L-lactaldehyde), EC 1.1.1.21, 1.1.1.6, 1.1.1.78
   NAD(1-) + (S)-lactaldehyde → proton + NADH(2-) + methylglyoxal  (cytosol)
   Genes: (100767633) or (100756617) or (100760081) or (100767061) or (100759210) or (100767929) or (100764101) or (100773005)

22. D-lactaldehyde dehydrogenase
   NADP(-3) + (R)-lactaldehyde ⇌ proton + NADPH(-4) + methylglyoxal  (cytosol)
   Genes: 100752744

23. lactaldehyde dehydrogenase, EC 1.2.1.22
   NAD(1-) + H2O + (S)-lactaldehyde → 2 proton + NADH(2-) + (S)-lactate  (cytosol)
   Genes: (100756470) or (100768227) or (100755596) or (100757658) or (100757371) or (100756509) or (100758951) or (100763332) or (100772304)

24. methyglyoxylate synthase 2 (from g3p)
   Glyceraldehyde 3-phosphate → hydrogenphosphate + methylglyoxal  (cytosol)
   Genes: none (spontaneous)

25. malic enzyme (NAD), mitochondrial, EC 1.1.1.38, 1.1.1.39
   NAD(1-) + (S)-malate(2-) → NADH(2-) + CO2 + pyruvate  (mitochondrion)
   Genes: 100771311

26. oxaloacetate decarboxylase, EC 1.1.1.38, 1.1.1.40, 4.1.1.3
   proton + Oxaloacetate → CO2 + pyruvate  (cytosol)

27. Acetyl-CoA hydrolase Pyruvate metabolism EC:3.1.2.1
   H2O + Acetyl-CoA → proton + Coenzyme A + acetate  (mitochondrion)

28. Transport reaction
   dUMP [mitochondrion] → dUMP [cytosol]

Genes: 100767633, 100756617, 100760081, 100767061, 100759210, 100767929, 100764101, 100773005, 100751272, 100756470, 100768227, 100755596, 100757658, 100757371, 100756509, 100758951, 100763332, 100772304, 100689064, 100764482, 100771311, 100689106, 100757262, 100689318, 100765891, 100751755, 100765715, 100772931, 100769710, 100764266, 100767908, 100758970, 100752744